Propanoate metabolism in Pseudomonas stutzeri SLG510A3 8
Subsystem of AGORA2 Pseudomonas stutzeri SLG510A3 8, a genome-scale metabolic model of Pseudomonas stutzeri SLG510A3 8, version 2.01. It holds 8 reactions and 13 genes.
Reactions are grouped by the subsystem they have in other AGORA2 strains.

1. Acetoacetyl Coenzyme A:Acetate Coa-Transferase, EC 6.2.1.16
   Acetoacetate + ATP + CoA -> Acetoacetyl-CoA + AMP + Diphosphate  (cytoplasm)
   Genes: Pseudomonas_stutzeri_SLG510A3_8__.RAST.CDS.3437 or (unknown gene and (Pseudomonas_stutzeri_SLG510A3_8__.RAST.CDS.897 or Pseudomonas_stutzeri_SLG510A3_8__.RAST.CDS.3183 or Pseudomonas_stutzeri_SLG510A3_8__.RAST.CDS.124 or Pseudomonas_stutzeri_SLG510A3_8__.RAST.CDS.789 or Pseudomonas_stutzeri_SLG510A3_8__.RAST.CDS.3184 or Pseudomonas_stutzeri_SLG510A3_8__.RAST.CDS.3437))

2. Acetate Coenzyme A Ligase (ADP-Forming), EC 6.2.1.13
   ATP + CoA + Propionate -> ADP + phosphate + Propanoyl-CoA  (cytoplasm)
   Genes: Pseudomonas_stutzeri_SLG510A3_8__.RAST.CDS.2708 and unknown gene

3. 2-Methylcitrate Synthase, EC 2.3.3.5
   H2O + Oxaloacetate + Propanoyl-CoA -> 2-methylcitrate(3-) + CoA + H+  (cytoplasm)
   Genes: Pseudomonas_stutzeri_SLG510A3_8__.RAST.CDS.2384

4. 2-methylcitrate dehydratase, EC 4.2.1.79
   2-methylcitrate(3-) -> (Z)-but-2-ene-1,2,3-tricarboxylate + H2O  (cytoplasm)
   Genes: Pseudomonas_stutzeri_SLG510A3_8__.RAST.CDS.2383

5. 2-Methylisocitrate Dehydratase, EC 4.2.1.99
   (Z)-but-2-ene-1,2,3-tricarboxylate + H2O <-> (2S,3R)-3-hydroxybutane-1,2,3-tricarboxylate  (cytoplasm)
   Genes: Pseudomonas_stutzeri_SLG510A3_8__.RAST.CDS.2372

6. methylisocitrate lyase, EC 4.1.3.30
   (2S,3R)-3-hydroxybutane-1,2,3-tricarboxylate <-> Pyruvate + Succinate  (cytoplasm)
   Genes: Pseudomonas_stutzeri_SLG510A3_8__.RAST.CDS.2385

7. Phosphate acetyltransferase, EC 2.3.1.8
   phosphate + Propanoyl-CoA -> CoA + Propanoyl phosphate  (cytoplasm)
   Genes: Pseudomonas_stutzeri_SLG510A3_8__.RAST.CDS.1115

8. Propionate kinase, EC 2.7.2.1
   ADP + Propanoyl phosphate <-> ATP + Propionate  (cytoplasm)
   Genes: Pseudomonas_stutzeri_SLG510A3_8__.RAST.CDS.1116